Roseibacterium-elongatum (paromita98/RECONSTRUCTION-OF-GENOME-SCALE-METABOLIC-MODEL): 4-ethylphenol degradation (anaerobic)
Organism: Roseicyclus elongatus
19 reactions and 1 gene.

1. Succinyl-CoA:acetyl-CoA C-acyltransferase, EC 2.3.1.174
   CoA + 3-Oxoadipyl-CoA → Acetyl-CoA + Succinyl-CoA  (cytosol)
   Genes: NZ_CP004372_1_2277660_2278862

2. acetyl-CoA:propanoyl-CoA 2-C-acetyltransferase, EC 2.3.1.9, 2.3.1.16
   Acetyl-CoA + Propionyl-CoA ⇌ CoA + 2-Methylacetoacetyl-CoA  (cytosol)
   Genes: NZ_CP004372_1_2277660_2278862

3. butanoyl-CoA:acetyl-CoA C-butanoyltransferase, EC 2.3.1.9, 2.3.1.16
   Acetyl-CoA + Butyryl-CoA ⇌ CoA + 3-Oxohexanoyl-CoA  (cytosol)
   Genes: NZ_CP004372_1_2277660_2278862

4. Octanoyl-CoA:acetyl-CoA C-acyltransferase, EC 2.3.1.9, 2.3.1.16
   Acetyl-CoA + Octanoyl-CoA ⇌ CoA + 3-Oxodecanoyl-CoA  (cytosol)
   Genes: NZ_CP004372_1_2277660_2278862

5. myristoyl-CoA:acetylCoA C-myristoyltransferase, EC 2.3.1.9, 2.3.1.16
   Acetyl-CoA + Myristoyl-CoA ⇌ CoA + 3-Oxopalmitoyl-CoA  (cytosol)
   Genes: NZ_CP004372_1_2277660_2278862

6. Decanoyl-CoA:acetyl-CoA C-acyltransferase, EC 2.3.1.9, 2.3.1.16
   Acetyl-CoA + Decanoyl-CoA ⇌ CoA + 3-Oxododecanoyl-CoA  (cytosol)
   Genes: NZ_CP004372_1_2277660_2278862

7. Hexanoyl-CoA:acetyl-CoA C-acyltransferase, EC 2.3.1.9, 2.3.1.16
   Acetyl-CoA + Hexanoyl-CoA ⇌ CoA + 3-Oxooctanoyl-CoA  (cytosol)
   Genes: NZ_CP004372_1_2277660_2278862

8. rxn03796, EC 2.3.1.9, 2.3.1.16
   CoA + Benzoyl acetyl-CoA ⇌ H+ + Acetyl-CoA + Benzoyl-CoA  (cytosol)
   Genes: NZ_CP004372_1_2277660_2278862

9. Acyl-CoA:acetyl-CoA C-acyltransferase, EC 2.3.1.9, 2.3.1.16
   Acetyl-CoA + Acyl-CoA ⇌ CoA + 3-Oxoacyl-CoA  (cytosol)
   Genes: NZ_CP004372_1_2277660_2278862

10. Lauroyl-CoA:acetyl-CoA C-acyltransferase, EC 2.3.1.9, 2.3.1.16
   Acetyl-CoA + Lauroyl-CoA ⇌ CoA + 3-Oxotetradecanoyl-CoA  (cytosol)
   Genes: NZ_CP004372_1_2277660_2278862

11. rxn07681, EC 2.3.1.9, 2.3.1.16
   Acetyl-CoA + OPC6-CoA ⇌ CoA + 3-Oxo-OPC8-CoA  (cytosol)
   Genes: NZ_CP004372_1_2277660_2278862

12. rxn07685, EC 2.3.1.9, 2.3.1.16
   Acetyl-CoA + OPC4-CoA ⇌ CoA + 3-Oxo-OPC6-CoA  (cytosol)
   Genes: NZ_CP004372_1_2277660_2278862

13. rxn07689, EC 2.3.1.9, 2.3.1.16
   Acetyl-CoA + (+)-7-Isojasmonic acid CoA ⇌ CoA + 3-Oxo-OPC4-CoA  (cytosol)
   Genes: NZ_CP004372_1_2277660_2278862

14. rxn07727, EC 2.3.1.9, 2.3.1.16
   Acetyl-CoA + (4Z,7Z,10Z,13Z,16Z,19Z)-Docosahexaenoyl-CoA ⇌ CoA + (6Z,9Z,12Z,15Z,18Z,21Z)-3-Oxotetracosahexa-6,9,12,15,18,21-enoyl-CoA  (cytosol)
   Genes: NZ_CP004372_1_2277660_2278862

15. rxn07743, EC 2.3.1.9, 2.3.1.16
   Acetyl-CoA + (4Z,7Z,10Z,13Z,16Z)-Docosapentaenoyl-CoA ⇌ CoA + (6Z,9Z,12Z,15Z,18Z)-3-Oxotetracosapenta-6,9,12,15,18-enoyl-CoA  (cytosol)
   Genes: NZ_CP004372_1_2277660_2278862

16. 7-methyl-3-oxo-6-octenoyl-CoA:acetyl-CoA C-acyltransferase, EC 2.3.1.9, 2.3.1.16
   CoA + 7-Methyl-3-oxo-6-octenoyl-CoA ⇌ Acetyl-CoA + 5-Methylhex-4-enoyl-CoA  (cytosol)
   Genes: NZ_CP004372_1_2277660_2278862

17. 3-methylcrotonyl-CoA:acetyl-CoA C-acyltransferase, EC 2.3.1.9, 2.3.1.16
   CoA + 5-Methyl-3-oxo-4-hexenoyl-CoA ⇌ H+ + Acetyl-CoA + Dimethylacryloyl-CoA  (cytosol)
   Genes: NZ_CP004372_1_2277660_2278862

18. acetyl-CoA C-acyltransferase, putative / 3-ketoacyl-CoA thiolase, putative, EC 2.3.1.9, 2.3.1.16
   CoA + 3alpha,7alpha-Dihydroxy-5beta-24-oxocholestanoyl-CoA → Propionyl-CoA + Chenodeoxyglycocholoyl-CoA  (cytosol)
   Genes: NZ_CP004372_1_2277660_2278862

19. 3-ketoacyl-CoA thiolase, EC 2.3.1.9, 2.3.1.16
   CoA + 3-Oxostearoyl-CoA → H+ + Acetyl-CoA + Palmitoyl-CoA  (cytosol)
   Genes: NZ_CP004372_1_2277660_2278862